modelKMX_COL (edkerk/pcSecYeastSpecies): Reactions with no subsystem (part 62 of 107)
Organism: an organism or community that the file does not name
17128 reactions and 738 genes.

reaction | equation | compartment | EC | gene rule | PMID
KLMA_50447 signal peptide recognition | KLMA 50447 peptide → KLMA 50447 translocate 1 | cytoplasm | - | - | -
KLMA_50447 signal peptide recognition | KLMA 50447 translocate 1 → KLMA 50447 translocate 2 | cytoplasm | - | - | -
Biding of KLMA_50447-SRPC-SRC to the translocator SEC61C SRCPC and SRC dissociation | 2 H2O + 2 GTP + KLMA 50447 translocate 2 → H+ + 2 phosphate + 2 GDP + KLMA 50447 translocate 3 | cytoplasm | - | - | -
Biding of KLMA_50447-SRPC-SRC to the translocator SEC61C alternative SRCPC and SRC dissociation | 2 H2O + 2 GTP + KLMA 50447 translocate 2 → H+ + 2 phosphate + 2 GDP + KLMA 50447 translocate 3 | cytoplasm | - | - | -
KLMA_50452 folding into c | KLMA 50452 peptide → KLMA 50452 folding | cytoplasm | - | - | -
KLMA_50452 Misfolding | KLMA 50452 folding → KLMA 50452 misfolding | cytoplasm | - | - | -
KLMA_50452 Misfolding | KLMA 50452 misfolding → KLMA 50452 subunit | cytoplasm | - | - | -
r_KLMA_50452_subunit_degradation | 535 ATP + 535 H2O + KLMA 50452 subunit → 535 H+ + 535 ADP + 535 phosphate + 24 L-glycine + 37 L-serine + 18 L-glutamate + 15 L-glutamine + 31 L-aspartate + 27 L-alanine + 17 L-asparagine + 17 L-arginine + 27 L-threonine + 5 L-cysteine + L-tryptophan + 6 L-methionine + 43 L-leucine + 28 L-valine + 33 L-isoleucine + 27 L-lysine + 19 L-proline + 7 L-histidine + 18 L-phenylalanine + 13 L-tyrosine | cytoplasm | - | - | -
KLMA_50459 folding into c | KLMA 50459 peptide → KLMA 50459 folding | cytoplasm | - | - | -
KLMA_50459 Misfolding | KLMA 50459 folding → KLMA 50459 misfolding | cytoplasm | - | - | -
KLMA_50459 Misfolding | KLMA 50459 misfolding → KLMA 50459 subunit | cytoplasm | - | - | -
r_KLMA_50459_subunit_degradation | 192 ATP + 192 H2O + KLMA 50459 subunit → 192 H+ + 192 ADP + 192 phosphate + 18 L-glycine + 10 L-serine + 7 L-glutamate + 8 L-glutamine + 10 L-aspartate + 14 L-alanine + 4 L-asparagine + 9 L-arginine + 11 L-threonine + L-cysteine + 2 L-methionine + 8 L-leucine + 14 L-valine + 11 L-isoleucine + 7 L-lysine + 5 L-proline + 2 L-histidine + 4 L-phenylalanine + 4 L-tyrosine | cytoplasm | - | - | -
KLMA_50467 folding into c | KLMA 50467 peptide → KLMA 50467 folding | cytoplasm | - | - | -
KLMA_50467 Misfolding | KLMA 50467 folding → KLMA 50467 misfolding | cytoplasm | - | - | -
KLMA_50467 Misfolding | KLMA 50467 misfolding → KLMA 50467 subunit | cytoplasm | - | - | -
r_KLMA_50467_subunit_degradation | 308 ATP + 308 H2O + KLMA 50467 subunit → 308 H+ + 308 ADP + 308 phosphate + 21 L-glycine + 19 L-serine + 17 L-glutamate + 8 L-glutamine + 16 L-aspartate + 12 L-alanine + 8 L-asparagine + 6 L-arginine + 17 L-threonine + 3 L-cysteine + L-tryptophan + 4 L-methionine + 13 L-leucine + 27 L-valine + 23 L-isoleucine + 17 L-lysine + 5 L-proline + 7 L-histidine + 9 L-phenylalanine + 5 L-tyrosine | cytoplasm | - | - | -
KLMA_50471 folding into c | KLMA 50471 peptide → KLMA 50471 folding | cytoplasm | - | - | -
KLMA_50471 Misfolding | KLMA 50471 folding → KLMA 50471 misfolding | cytoplasm | - | - | -
KLMA_50471 Misfolding | KLMA 50471 misfolding → KLMA 50471 subunit | cytoplasm | - | - | -
r_KLMA_50471_subunit_degradation | 1341 ATP + 1341 H2O + KLMA 50471 subunit → 1341 H+ + 1341 ADP + 1341 phosphate + 54 L-glycine + 86 L-serine + 82 L-glutamate + 36 L-glutamine + 60 L-aspartate + 73 L-alanine + 60 L-asparagine + 39 L-arginine + 55 L-threonine + 3 L-cysteine + 9 L-tryptophan + 7 L-methionine + 103 L-leucine + 80 L-valine + 66 L-isoleucine + 69 L-lysine + 46 L-proline + 9 L-histidine + 54 L-phenylalanine + 42 L-tyrosine | cytoplasm | - | - | -
KLMA_50477 folding into c | KLMA 50477 peptide → KLMA 50477 folding | cytoplasm | - | - | -
KLMA_50477 Misfolding | KLMA 50477 folding → KLMA 50477 misfolding | cytoplasm | - | - | -
KLMA_50477 Misfolding | KLMA 50477 misfolding → KLMA 50477 subunit | cytoplasm | - | - | -
r_KLMA_50477_subunit_degradation | 336 ATP + 336 H2O + KLMA 50477 subunit → 336 H+ + 336 ADP + 336 phosphate + 18 L-glycine + 15 L-serine + 12 L-glutamate + 12 L-glutamine + 21 L-aspartate + 13 L-alanine + 14 L-asparagine + 6 L-arginine + 14 L-threonine + 10 L-cysteine + 6 L-tryptophan + 3 L-methionine + 29 L-leucine + 27 L-valine + 10 L-isoleucine + 21 L-lysine + 5 L-proline + 6 L-histidine + 9 L-phenylalanine + 9 L-tyrosine | cytoplasm | - | - | -
KLMA_50482 signal peptide recognition | KLMA 50482 peptide → KLMA 50482 translocate 1 | cytoplasm | - | - | -
KLMA_50482 signal peptide recognition | KLMA 50482 translocate 1 → KLMA 50482 translocate 2 | cytoplasm | - | - | -
Biding of KLMA_50482-SRPC-SRC to the translocator SEC61C SRCPC and SRC dissociation | 2 H2O + 2 GTP + KLMA 50482 translocate 2 → H+ + 2 phosphate + 2 GDP + KLMA 50482 translocate 3 | cytoplasm | - | - | -
Biding of KLMA_50482-SRPC-SRC to the translocator SEC61C alternative SRCPC and SRC dissociation | 2 H2O + 2 GTP + KLMA 50482 translocate 2 → H+ + 2 phosphate + 2 GDP + KLMA 50482 translocate 3 | cytoplasm | - | - | -
KLMA_50488 folding into c | KLMA 50488 peptide → KLMA 50488 folding | cytoplasm | - | - | -
KLMA_50488 Misfolding | KLMA 50488 folding → KLMA 50488 misfolding | cytoplasm | - | - | -
KLMA_50488 Misfolding | KLMA 50488 misfolding → KLMA 50488 subunit | cytoplasm | - | - | -
r_KLMA_50488_subunit_degradation | 689 ATP + 689 H2O + KLMA 50488 subunit → 689 H+ + 689 ADP + 689 phosphate + 32 L-glycine + 38 L-serine + 32 L-glutamate + 14 L-glutamine + 37 L-aspartate + 43 L-alanine + 38 L-asparagine + 21 L-arginine + 23 L-threonine + 5 L-cysteine + 4 L-tryptophan + 12 L-methionine + 48 L-leucine + 41 L-valine + 33 L-isoleucine + 36 L-lysine + 22 L-proline + 6 L-histidine + 24 L-phenylalanine + 22 L-tyrosine | cytoplasm | - | - | -
KLMA_50492 folding into c | KLMA 50492 peptide → KLMA 50492 folding | cytoplasm | - | - | -
KLMA_50492 Misfolding | KLMA 50492 folding → KLMA 50492 misfolding | cytoplasm | - | - | -
KLMA_50492 Misfolding | KLMA 50492 misfolding → KLMA 50492 subunit | cytoplasm | - | - | -
r_KLMA_50492_subunit_degradation | 700 ATP + 700 H2O + KLMA 50492 subunit → 700 H+ + 700 ADP + 700 phosphate + 24 L-glycine + 55 L-serine + 41 L-glutamate + 23 L-glutamine + 37 L-aspartate + 21 L-alanine + 26 L-asparagine + 26 L-arginine + 22 L-threonine + 3 L-cysteine + 11 L-tryptophan + 10 L-methionine + 56 L-leucine + 35 L-valine + 34 L-isoleucine + 34 L-lysine + 28 L-proline + 14 L-histidine + 18 L-phenylalanine + 22 L-tyrosine | cytoplasm | - | - | -
KLMA_50503 folding into c | KLMA 50503 peptide → KLMA 50503 folding | cytoplasm | - | - | -
KLMA_50503 Misfolding | KLMA 50503 folding → KLMA 50503 misfolding | cytoplasm | - | - | -
KLMA_50503 Misfolding | KLMA 50503 misfolding → KLMA 50503 subunit | cytoplasm | - | - | -
r_KLMA_50503_subunit_degradation | 473 ATP + 473 H2O + KLMA 50503 subunit → 473 H+ + 473 ADP + 473 phosphate + 29 L-glycine + 26 L-serine + 24 L-glutamate + 9 L-glutamine + 23 L-aspartate + 29 L-alanine + 15 L-asparagine + 12 L-arginine + 14 L-threonine + 9 L-cysteine + 2 L-tryptophan + 5 L-methionine + 33 L-leucine + 32 L-valine + 28 L-isoleucine + 31 L-lysine + 21 L-proline + 6 L-histidine + 11 L-phenylalanine + 6 L-tyrosine | cytoplasm | - | - | -
KLMA_50506 signal peptide recognition | KLMA 50506 peptide → KLMA 50506 translocate 1 | cytoplasm | - | - | -
KLMA_50506 signal peptide recognition | KLMA 50506 translocate 1 → KLMA 50506 translocate 2 | cytoplasm | - | - | -
Biding of KLMA_50506-SRPC-SRC to the translocator SEC61C SRCPC and SRC dissociation | 2 H2O + 2 GTP + KLMA 50506 translocate 2 → H+ + 2 phosphate + 2 GDP + KLMA 50506 translocate 3 | cytoplasm | - | - | -
Biding of KLMA_50506-SRPC-SRC to the translocator SEC61C alternative SRCPC and SRC dissociation | 2 H2O + 2 GTP + KLMA 50506 translocate 2 → H+ + 2 phosphate + 2 GDP + KLMA 50506 translocate 3 | cytoplasm | - | - | -
KLMA_50507_Post_translation_PSTA_sec_RAC_complex | KLMA 50507 peptide → KLMA 50507 translocate 1 | cytoplasm | - | - | -
KLMA_50507_Post_translation_PSTA_sec_Ssa1_Ydj1_Snl1_complex | ATP + H2O + KLMA 50507 translocate 1 → H+ + ADP + phosphate + KLMA 50507 translocate 2 | cytoplasm | - | - | -
KLMA_50507_Post_translation_PSTA_sec_SEC61SEC63C_complex | KLMA 50507 translocate 2 → KLMA 50507 translocate 3 | cytoplasm | - | - | -
KLMA_50519 folding into c | KLMA 50519 peptide → KLMA 50519 folding | cytoplasm | - | - | -
KLMA_50519 Misfolding | KLMA 50519 folding → KLMA 50519 misfolding | cytoplasm | - | - | -
KLMA_50519 Misfolding | KLMA 50519 misfolding → KLMA 50519 subunit | cytoplasm | - | - | -
r_KLMA_50519_subunit_degradation | 382 ATP + 382 H2O + KLMA 50519 subunit → 382 H+ + 382 ADP + 382 phosphate + 15 L-glycine + 19 L-serine + 20 L-glutamate + 9 L-glutamine + 16 L-aspartate + 19 L-alanine + 16 L-asparagine + 9 L-arginine + 15 L-threonine + 7 L-cysteine + 3 L-tryptophan + 6 L-methionine + 26 L-leucine + 26 L-valine + 17 L-isoleucine + 21 L-lysine + 16 L-proline + 6 L-histidine + 14 L-phenylalanine + 15 L-tyrosine | cytoplasm | - | - | -
KLMA_50533 folding into c | KLMA 50533 peptide → KLMA 50533 folding | cytoplasm | - | - | -
KLMA_50533 Misfolding | KLMA 50533 folding → KLMA 50533 misfolding | cytoplasm | - | - | -
KLMA_50533 Misfolding | KLMA 50533 misfolding → KLMA 50533 subunit | cytoplasm | - | - | -
r_KLMA_50533_subunit_degradation | 889 ATP + 889 H2O + KLMA 50533 subunit → 889 H+ + 889 ADP + 889 phosphate + 62 L-glycine + 46 L-serine + 44 L-glutamate + 17 L-glutamine + 38 L-aspartate + 57 L-alanine + 17 L-asparagine + 31 L-arginine + 37 L-threonine + 8 L-cysteine + 13 L-tryptophan + 9 L-methionine + 51 L-leucine + 66 L-valine + 38 L-isoleucine + 37 L-lysine + 39 L-proline + 23 L-histidine + 24 L-phenylalanine + 28 L-tyrosine | cytoplasm | - | - | -
KLMA_50536 folding into c | KLMA 50536 peptide → KLMA 50536 folding | cytoplasm | - | - | -
KLMA_50536 Misfolding | KLMA 50536 folding → KLMA 50536 misfolding | cytoplasm | - | - | -
KLMA_50536 Misfolding | KLMA 50536 misfolding → KLMA 50536 subunit | cytoplasm | - | - | -
r_KLMA_50536_subunit_degradation | 457 ATP + 457 H2O + KLMA 50536 subunit → 457 H+ + 457 ADP + 457 phosphate + 14 L-glycine + 30 L-serine + 31 L-glutamate + 10 L-glutamine + 31 L-aspartate + 10 L-alanine + 22 L-asparagine + 17 L-arginine + 21 L-threonine + 4 L-cysteine + 3 L-tryptophan + 9 L-methionine + 40 L-leucine + 13 L-valine + 22 L-isoleucine + 25 L-lysine + 14 L-proline + 6 L-histidine + 16 L-phenylalanine + 15 L-tyrosine | cytoplasm | - | - | -
KLMA_50550_Post_translation_PSTA_sec_RAC_complex | KLMA 50550 peptide → KLMA 50550 translocate 1 | cytoplasm | - | - | -
KLMA_50550_Post_translation_PSTA_sec_Ssa1_Ydj1_Snl1_complex | ATP + H2O + KLMA 50550 translocate 1 → H+ + ADP + phosphate + KLMA 50550 translocate 2 | cytoplasm | - | - | -
KLMA_50550_Post_translation_PSTA_sec_SEC61SEC63C_complex | KLMA 50550 translocate 2 → KLMA 50550 translocate 3 | cytoplasm | - | - | -
KLMA_50565 folding into c | KLMA 50565 peptide → KLMA 50565 folding | cytoplasm | - | - | -
KLMA_50565 Misfolding | KLMA 50565 folding → KLMA 50565 misfolding | cytoplasm | - | - | -
KLMA_50565 Misfolding | KLMA 50565 misfolding → KLMA 50565 subunit | cytoplasm | - | - | -
r_KLMA_50565_subunit_degradation | 192 ATP + 192 H2O + KLMA 50565 subunit → 192 H+ + 192 ADP + 192 phosphate + 12 L-glycine + 12 L-serine + 8 L-glutamate + 6 L-glutamine + 8 L-aspartate + 10 L-alanine + 8 L-asparagine + 4 L-arginine + 11 L-threonine + 7 L-cysteine + L-tryptophan + 5 L-methionine + 7 L-leucine + 9 L-valine + 15 L-isoleucine + 8 L-lysine + 7 L-proline + 2 L-histidine + 5 L-phenylalanine + 4 L-tyrosine | cytoplasm | - | - | -
KLMA_50573 signal peptide recognition | KLMA 50573 peptide → KLMA 50573 translocate 1 | cytoplasm | - | - | -
KLMA_50573 signal peptide recognition | KLMA 50573 translocate 1 → KLMA 50573 translocate 2 | cytoplasm | - | - | -
Biding of KLMA_50573-SRPC-SRC to the translocator SEC61C SRCPC and SRC dissociation | 2 H2O + 2 GTP + KLMA 50573 translocate 2 → H+ + 2 phosphate + 2 GDP + KLMA 50573 translocate 3 | cytoplasm | - | - | -
Biding of KLMA_50573-SRPC-SRC to the translocator SEC61C alternative SRCPC and SRC dissociation | 2 H2O + 2 GTP + KLMA 50573 translocate 2 → H+ + 2 phosphate + 2 GDP + KLMA 50573 translocate 3 | cytoplasm | - | - | -
KLMA_50575 folding into c | KLMA 50575 peptide → KLMA 50575 folding | cytoplasm | - | - | -
KLMA_50575 Misfolding | KLMA 50575 folding → KLMA 50575 misfolding | cytoplasm | - | - | -
KLMA_50575 Misfolding | KLMA 50575 misfolding → KLMA 50575 subunit | cytoplasm | - | - | -
r_KLMA_50575_subunit_degradation | 1125 ATP + 1125 H2O + KLMA 50575 subunit → 1125 H+ + 1125 ADP + 1125 phosphate + 34 L-glycine + 79 L-serine + 60 L-glutamate + 30 L-glutamine + 57 L-aspartate + 35 L-alanine + 45 L-asparagine + 33 L-arginine + 50 L-threonine + 9 L-cysteine + 9 L-tryptophan + 17 L-methionine + 101 L-leucine + 43 L-valine + 70 L-isoleucine + 68 L-lysine + 36 L-proline + 18 L-histidine + 44 L-phenylalanine + 29 L-tyrosine | cytoplasm | - | - | -
KLMA_50578_Post_translation_PSTA_sec_RAC_complex | KLMA 50578 peptide → KLMA 50578 translocate 1 | cytoplasm | - | - | -
KLMA_50578_Post_translation_PSTA_sec_Ssa1_Ydj1_Snl1_complex | ATP + H2O + KLMA 50578 translocate 1 → H+ + ADP + phosphate + KLMA 50578 translocate 2 | cytoplasm | - | - | -
KLMA_50578_Post_translation_PSTA_sec_SEC61SEC63C_complex | KLMA 50578 translocate 2 → KLMA 50578 translocate 3 | cytoplasm | - | - | -
KLMA_50592 folding into c | KLMA 50592 peptide → KLMA 50592 folding | cytoplasm | - | - | -
KLMA_50592 Misfolding | KLMA 50592 folding → KLMA 50592 misfolding | cytoplasm | - | - | -
KLMA_50592 Misfolding | KLMA 50592 misfolding → KLMA 50592 subunit | cytoplasm | - | - | -
r_KLMA_50592_subunit_degradation | 796 ATP + 796 H2O + KLMA 50592 subunit → 796 H+ + 796 ADP + 796 phosphate + 44 L-glycine + 38 L-serine + 50 L-glutamate + 21 L-glutamine + 36 L-aspartate + 70 L-alanine + 22 L-asparagine + 28 L-arginine + 49 L-threonine + 2 L-cysteine + L-tryptophan + 9 L-methionine + 47 L-leucine + 53 L-valine + 35 L-isoleucine + 46 L-lysine + 21 L-proline + 6 L-histidine + 27 L-phenylalanine + 9 L-tyrosine | cytoplasm | - | - | -
sec_RAC_complex_formation | KLMA 50592 folding + KLMA 30546 folding + KLMA 80181 folding → sec RAC complex | cytoplasm | - | - | -
KLMA_50597 signal peptide recognition | KLMA 50597 peptide → KLMA 50597 translocate 1 | cytoplasm | - | - | -
KLMA_50597 signal peptide recognition | KLMA 50597 translocate 1 → KLMA 50597 translocate 2 | cytoplasm | - | - | -
Biding of KLMA_50597-SRPC-SRC to the translocator SEC61C SRCPC and SRC dissociation | 2 H2O + 2 GTP + KLMA 50597 translocate 2 → H+ + 2 phosphate + 2 GDP + KLMA 50597 translocate 3 | cytoplasm | - | - | -
Biding of KLMA_50597-SRPC-SRC to the translocator SEC61C alternative SRCPC and SRC dissociation | 2 H2O + 2 GTP + KLMA 50597 translocate 2 → H+ + 2 phosphate + 2 GDP + KLMA 50597 translocate 3 | cytoplasm | - | - | -
KLMA_50608 folding into c | KLMA 50608 peptide → KLMA 50608 folding | cytoplasm | - | - | -
KLMA_50608 Misfolding | KLMA 50608 folding → KLMA 50608 misfolding | cytoplasm | - | - | -
KLMA_50608 Misfolding | KLMA 50608 misfolding → KLMA 50608 subunit | cytoplasm | - | - | -
r_KLMA_50608_subunit_degradation | 404 ATP + 404 H2O + KLMA 50608 subunit → 404 H+ + 404 ADP + 404 phosphate + 27 L-glycine + 17 L-serine + 15 L-glutamate + 9 L-glutamine + 25 L-aspartate + 18 L-alanine + 12 L-asparagine + 10 L-arginine + 26 L-threonine + 5 L-cysteine + 2 L-tryptophan + 5 L-methionine + 37 L-leucine + 18 L-valine + 15 L-isoleucine + 24 L-lysine + 14 L-proline + 6 L-histidine + 17 L-phenylalanine + 10 L-tyrosine | cytoplasm | - | - | -
KLMA_50609 signal peptide recognition | KLMA 50609 peptide → KLMA 50609 translocate 1 | cytoplasm | - | - | -
KLMA_50609 signal peptide recognition | KLMA 50609 translocate 1 → KLMA 50609 translocate 2 | cytoplasm | - | - | -
Biding of KLMA_50609-SRPC-SRC to the translocator SEC61C SRCPC and SRC dissociation | 2 H2O + 2 GTP + KLMA 50609 translocate 2 → H+ + 2 phosphate + 2 GDP + KLMA 50609 translocate 3 | cytoplasm | - | - | -
Biding of KLMA_50609-SRPC-SRC to the translocator SEC61C alternative SRCPC and SRC dissociation | 2 H2O + 2 GTP + KLMA 50609 translocate 2 → H+ + 2 phosphate + 2 GDP + KLMA 50609 translocate 3 | cytoplasm | - | - | -
KLMA_50610 folding into c | KLMA 50610 peptide → KLMA 50610 folding | cytoplasm | - | - | -
KLMA_50610 Misfolding | KLMA 50610 folding → KLMA 50610 misfolding | cytoplasm | - | - | -
KLMA_50610 Misfolding | KLMA 50610 misfolding → KLMA 50610 subunit | cytoplasm | - | - | -
r_KLMA_50610_subunit_degradation | 564 ATP + 564 H2O + KLMA 50610 subunit → 564 H+ + 564 ADP + 564 phosphate + 41 L-glycine + 22 L-serine + 31 L-glutamate + 9 L-glutamine + 26 L-aspartate + 17 L-alanine + 21 L-asparagine + 21 L-arginine + 27 L-threonine + 2 L-cysteine + 5 L-tryptophan + 6 L-methionine + 45 L-leucine + 37 L-valine + 27 L-isoleucine + 34 L-lysine + 18 L-proline + 9 L-histidine + 18 L-phenylalanine + 19 L-tyrosine | cytoplasm | - | - | -
KLMA_50613 folding into c | KLMA 50613 peptide → KLMA 50613 folding | cytoplasm | - | - | -
KLMA_50613 Misfolding | KLMA 50613 folding → KLMA 50613 misfolding | cytoplasm | - | - | -
KLMA_50613 Misfolding | KLMA 50613 misfolding → KLMA 50613 subunit | cytoplasm | - | - | -
r_KLMA_50613_subunit_degradation | 650 ATP + 650 H2O + KLMA 50613 subunit → 650 H+ + 650 ADP + 650 phosphate + 26 L-glycine + 50 L-serine + 30 L-glutamate + 15 L-glutamine + 29 L-aspartate + 26 L-alanine + 31 L-asparagine + 14 L-arginine + 31 L-threonine + 17 L-cysteine + 4 L-tryptophan + 6 L-methionine + 46 L-leucine + 28 L-valine + 43 L-isoleucine + 34 L-lysine + 15 L-proline + 15 L-histidine + 23 L-phenylalanine + 18 L-tyrosine | cytoplasm | - | - | -
KLMA_50619 folding into c | KLMA 50619 peptide → KLMA 50619 folding | cytoplasm | - | - | -
KLMA_50619 Misfolding | KLMA 50619 folding → KLMA 50619 misfolding | cytoplasm | - | - | -
KLMA_50619 Misfolding | KLMA 50619 misfolding → KLMA 50619 subunit | cytoplasm | - | - | -
r_KLMA_50619_subunit_degradation | 521 ATP + 521 H2O + KLMA 50619 subunit → 521 H+ + 521 ADP + 521 phosphate + 18 L-glycine + 24 L-serine + 18 L-glutamate + 67 L-glutamine + 17 L-aspartate + 28 L-alanine + 33 L-asparagine + 18 L-arginine + 17 L-threonine + 6 L-tryptophan + 14 L-methionine + 28 L-leucine + 25 L-valine + 21 L-isoleucine + 11 L-lysine + 13 L-proline + 16 L-histidine + 18 L-phenylalanine + 10 L-tyrosine | cytoplasm | - | - | -
KLMA_50625_Post_translation_PSTA_sec_RAC_complex | KLMA 50625 peptide → KLMA 50625 translocate 1 | cytoplasm | - | - | -
KLMA_50625_Post_translation_PSTA_sec_Ssa1_Ydj1_Snl1_complex | ATP + H2O + KLMA 50625 translocate 1 → H+ + ADP + phosphate + KLMA 50625 translocate 2 | cytoplasm | - | - | -
KLMA_50625_Post_translation_PSTA_sec_SEC61SEC63C_complex | KLMA 50625 translocate 2 → KLMA 50625 translocate 3 | cytoplasm | - | - | -
KLMA_50631 folding into c | KLMA 50631 peptide → KLMA 50631 folding | cytoplasm | - | - | -
KLMA_50631 Misfolding | KLMA 50631 folding → KLMA 50631 misfolding | cytoplasm | - | - | -
KLMA_50631 Misfolding | KLMA 50631 misfolding → KLMA 50631 subunit | cytoplasm | - | - | -
r_KLMA_50631_subunit_degradation | 646 ATP + 646 H2O + KLMA 50631 subunit → 646 H+ + 646 ADP + 646 phosphate + 33 L-glycine + 28 L-serine + 41 L-glutamate + 14 L-glutamine + 28 L-aspartate + 26 L-alanine + 25 L-asparagine + 22 L-arginine + 20 L-threonine + 3 L-cysteine + 5 L-tryptophan + 11 L-methionine + 48 L-leucine + 33 L-valine + 30 L-isoleucine + 44 L-lysine + 30 L-proline + 8 L-histidine + 28 L-phenylalanine + 21 L-tyrosine | cytoplasm | - | - | -
KLMA_50635 folding into c | KLMA 50635 peptide → KLMA 50635 folding | cytoplasm | - | - | -
KLMA_50635 Misfolding | KLMA 50635 folding → KLMA 50635 misfolding | cytoplasm | - | - | -
KLMA_50635 Misfolding | KLMA 50635 misfolding → KLMA 50635 subunit | cytoplasm | - | - | -
r_KLMA_50635_subunit_degradation | 634 ATP + 634 H2O + KLMA 50635 subunit → 634 H+ + 634 ADP + 634 phosphate + 34 L-glycine + 28 L-serine + 25 L-glutamate + 16 L-glutamine + 27 L-aspartate + 36 L-alanine + 25 L-asparagine + 14 L-arginine + 24 L-threonine + 12 L-cysteine + 5 L-tryptophan + 21 L-methionine + 48 L-leucine + 27 L-valine + 41 L-isoleucine + 32 L-lysine + 21 L-proline + 14 L-histidine + 22 L-phenylalanine + 17 L-tyrosine | cytoplasm | - | - | -
KLMA_50636 folding into c | KLMA 50636 peptide → KLMA 50636 folding | cytoplasm | - | - | -
KLMA_50636 Misfolding | KLMA 50636 folding → KLMA 50636 misfolding | cytoplasm | - | - | -
KLMA_50636 Misfolding | KLMA 50636 misfolding → KLMA 50636 subunit | cytoplasm | - | - | -
r_KLMA_50636_subunit_degradation | 296 ATP + 296 H2O + KLMA 50636 subunit → 296 H+ + 296 ADP + 296 phosphate + 18 L-glycine + 12 L-serine + 14 L-glutamate + 5 L-glutamine + 16 L-aspartate + 8 L-alanine + 8 L-asparagine + 7 L-arginine + 23 L-threonine + 4 L-cysteine + 2 L-tryptophan + 6 L-methionine + 26 L-leucine + 15 L-valine + 17 L-isoleucine + 16 L-lysine + 11 L-proline + 6 L-histidine + 11 L-phenylalanine + 4 L-tyrosine | cytoplasm | - | - | -
KLMA_50637 signal peptide recognition | KLMA 50637 peptide → KLMA 50637 translocate 1 | cytoplasm | - | - | -
KLMA_50637 signal peptide recognition | KLMA 50637 translocate 1 → KLMA 50637 translocate 2 | cytoplasm | - | - | -
Biding of KLMA_50637-SRPC-SRC to the translocator SEC61C SRCPC and SRC dissociation | 2 H2O + 2 GTP + KLMA 50637 translocate 2 → H+ + 2 phosphate + 2 GDP + KLMA 50637 translocate 3 | cytoplasm | - | - | -
Biding of KLMA_50637-SRPC-SRC to the translocator SEC61C alternative SRCPC and SRC dissociation | 2 H2O + 2 GTP + KLMA 50637 translocate 2 → H+ + 2 phosphate + 2 GDP + KLMA 50637 translocate 3 | cytoplasm | - | - | -
KLMA_60002_Post_translation_PSTA_sec_RAC_complex | KLMA 60002 peptide → KLMA 60002 translocate 1 | cytoplasm | - | - | -
KLMA_60002_Post_translation_PSTA_sec_Ssa1_Ydj1_Snl1_complex | ATP + H2O + KLMA 60002 translocate 1 → H+ + ADP + phosphate + KLMA 60002 translocate 2 | cytoplasm | - | - | -
KLMA_60002_Post_translation_PSTA_sec_SEC61SEC63C_complex | KLMA 60002 translocate 2 → KLMA 60002 translocate 3 | cytoplasm | - | - | -
KLMA_60006 folding into c | KLMA 60006 peptide → KLMA 60006 folding | cytoplasm | - | - | -
KLMA_60006 Misfolding | KLMA 60006 folding → KLMA 60006 misfolding | cytoplasm | - | - | -
KLMA_60006 Misfolding | KLMA 60006 misfolding → KLMA 60006 subunit | cytoplasm | - | - | -
r_KLMA_60006_subunit_degradation | 731 ATP + 731 H2O + KLMA 60006 subunit → 731 H+ + 731 ADP + 731 phosphate + 40 L-glycine + 30 L-serine + 44 L-glutamate + 18 L-glutamine + 44 L-aspartate + 28 L-alanine + 22 L-asparagine + 26 L-arginine + 33 L-threonine + 3 L-cysteine + 12 L-tryptophan + 15 L-methionine + 51 L-leucine + 25 L-valine + 32 L-isoleucine + 36 L-lysine + 36 L-proline + 10 L-histidine + 33 L-phenylalanine + 26 L-tyrosine | cytoplasm | - | - | -
KLMA_60009 signal peptide recognition | KLMA 60009 peptide → KLMA 60009 translocate 1 | cytoplasm | - | - | -
KLMA_60009 signal peptide recognition | KLMA 60009 translocate 1 → KLMA 60009 translocate 2 | cytoplasm | - | - | -
Biding of KLMA_60009-SRPC-SRC to the translocator SEC61C SRCPC and SRC dissociation | 2 H2O + 2 GTP + KLMA 60009 translocate 2 → H+ + 2 phosphate + 2 GDP + KLMA 60009 translocate 3 | cytoplasm | - | - | -
Biding of KLMA_60009-SRPC-SRC to the translocator SEC61C alternative SRCPC and SRC dissociation | 2 H2O + 2 GTP + KLMA 60009 translocate 2 → H+ + 2 phosphate + 2 GDP + KLMA 60009 translocate 3 | cytoplasm | - | - | -
KLMA_60019 folding into c | KLMA 60019 peptide → KLMA 60019 folding | cytoplasm | - | - | -
KLMA_60019 Misfolding | KLMA 60019 folding → KLMA 60019 misfolding | cytoplasm | - | - | -
KLMA_60019 Misfolding | KLMA 60019 misfolding → KLMA 60019 subunit | cytoplasm | - | - | -
r_KLMA_60019_subunit_degradation | 352 ATP + 352 H2O + KLMA 60019 subunit → 352 H+ + 352 ADP + 352 phosphate + 20 L-glycine + 14 L-serine + 23 L-glutamate + 15 L-glutamine + 15 L-aspartate + 15 L-alanine + 6 L-asparagine + 20 L-arginine + 16 L-threonine + 3 L-cysteine + 5 L-tryptophan + 4 L-methionine + 21 L-leucine + 19 L-valine + 18 L-isoleucine + 11 L-lysine + 16 L-proline + 13 L-histidine + 9 L-phenylalanine + 9 L-tyrosine | cytoplasm | - | - | -
KLMA_60024 folding into c | KLMA 60024 peptide → KLMA 60024 folding | cytoplasm | - | - | -
KLMA_60024 Misfolding | KLMA 60024 folding → KLMA 60024 misfolding | cytoplasm | - | - | -
KLMA_60024 Misfolding | KLMA 60024 misfolding → KLMA 60024 subunit | cytoplasm | - | - | -
r_KLMA_60024_subunit_degradation | 306 ATP + 306 H2O + KLMA 60024 subunit → 306 H+ + 306 ADP + 306 phosphate + 18 L-glycine + 12 L-serine + 14 L-glutamate + 7 L-glutamine + 19 L-aspartate + 19 L-alanine + 7 L-asparagine + 5 L-arginine + 7 L-threonine + 6 L-cysteine + 2 L-tryptophan + 13 L-methionine + 18 L-leucine + 23 L-valine + 12 L-isoleucine + 20 L-lysine + 14 L-proline + 6 L-histidine + 12 L-phenylalanine + 3 L-tyrosine | cytoplasm | - | - | -
KLMA_60029 folding into c | KLMA 60029 peptide → KLMA 60029 folding | cytoplasm | - | - | -
KLMA_60029 Misfolding | KLMA 60029 folding → KLMA 60029 misfolding | cytoplasm | - | - | -
KLMA_60029 Misfolding | KLMA 60029 misfolding → KLMA 60029 subunit | cytoplasm | - | - | -
r_KLMA_60029_subunit_degradation | 604 ATP + 604 H2O + KLMA 60029 subunit → 604 H+ + 604 ADP + 604 phosphate + 24 L-glycine + 29 L-serine + 37 L-glutamate + 15 L-glutamine + 25 L-aspartate + 22 L-alanine + 26 L-asparagine + 23 L-arginine + 22 L-threonine + 16 L-cysteine + 8 L-tryptophan + 14 L-methionine + 46 L-leucine + 31 L-valine + 33 L-isoleucine + 36 L-lysine + 16 L-proline + 10 L-histidine + 19 L-phenylalanine + 14 L-tyrosine | cytoplasm | - | - | -
KLMA_60032 folding into c | KLMA 60032 peptide → KLMA 60032 folding | cytoplasm | - | - | -
KLMA_60032 Misfolding | KLMA 60032 folding → KLMA 60032 misfolding | cytoplasm | - | - | -
KLMA_60032 Misfolding | KLMA 60032 misfolding → KLMA 60032 subunit | cytoplasm | - | - | -
r_KLMA_60032_subunit_degradation | 390 ATP + 390 H2O + KLMA 60032 subunit → 390 H+ + 390 ADP + 390 phosphate + 19 L-glycine + 31 L-serine + 16 L-glutamate + 12 L-glutamine + 21 L-aspartate + 20 L-alanine + 11 L-asparagine + 14 L-arginine + 10 L-threonine + 4 L-cysteine + 4 L-tryptophan + 7 L-methionine + 28 L-leucine + 20 L-valine + 24 L-isoleucine + 20 L-lysine + 17 L-proline + 8 L-histidine + 10 L-phenylalanine + 5 L-tyrosine | cytoplasm | - | - | -
KLMA_60036 signal peptide recognition | KLMA 60036 peptide → KLMA 60036 translocate 1 | cytoplasm | - | - | -
KLMA_60036 signal peptide recognition | KLMA 60036 translocate 1 → KLMA 60036 translocate 2 | cytoplasm | - | - | -
Biding of KLMA_60036-SRPC-SRC to the translocator SEC61C SRCPC and SRC dissociation | 2 H2O + 2 GTP + KLMA 60036 translocate 2 → H+ + 2 phosphate + 2 GDP + KLMA 60036 translocate 3 | cytoplasm | - | - | -
Biding of KLMA_60036-SRPC-SRC to the translocator SEC61C alternative SRCPC and SRC dissociation | 2 H2O + 2 GTP + KLMA 60036 translocate 2 → H+ + 2 phosphate + 2 GDP + KLMA 60036 translocate 3 | cytoplasm | - | - | -
KLMA_60037_Post_translation_PSTB_sec_Sgt2_Get4_Get5_complex | KLMA 60037 peptide → KLMA 60037 translocate 1 | cytoplasm | - | - | -
KLMA_60037_Post_translation_PSTB_sec_Get3_complex | ATP + H2O + KLMA 60037 translocate 1 → H+ + ADP + phosphate + KLMA 60037 translocate 2 | cytoplasm | - | - | -
KLMA_60040 signal peptide recognition | KLMA 60040 peptide → KLMA 60040 translocate 1 | cytoplasm | - | - | -
KLMA_60040 signal peptide recognition | KLMA 60040 translocate 1 → KLMA 60040 translocate 2 | cytoplasm | - | - | -
Biding of KLMA_60040-SRPC-SRC to the translocator SEC61C SRCPC and SRC dissociation | 2 H2O + 2 GTP + KLMA 60040 translocate 2 → H+ + 2 phosphate + 2 GDP + KLMA 60040 translocate 3 | cytoplasm | - | - | -
Biding of KLMA_60040-SRPC-SRC to the translocator SEC61C alternative SRCPC and SRC dissociation | 2 H2O + 2 GTP + KLMA 60040 translocate 2 → H+ + 2 phosphate + 2 GDP + KLMA 60040 translocate 3 | cytoplasm | - | - | -
KLMA_60041 signal peptide recognition | KLMA 60041 peptide → KLMA 60041 translocate 1 | cytoplasm | - | - | -
KLMA_60041 signal peptide recognition | KLMA 60041 translocate 1 → KLMA 60041 translocate 2 | cytoplasm | - | - | -
Biding of KLMA_60041-SRPC-SRC to the translocator SEC61C SRCPC and SRC dissociation | 2 H2O + 2 GTP + KLMA 60041 translocate 2 → H+ + 2 phosphate + 2 GDP + KLMA 60041 translocate 3 | cytoplasm | - | - | -
Biding of KLMA_60041-SRPC-SRC to the translocator SEC61C alternative SRCPC and SRC dissociation | 2 H2O + 2 GTP + KLMA 60041 translocate 2 → H+ + 2 phosphate + 2 GDP + KLMA 60041 translocate 3 | cytoplasm | - | - | -
KLMA_60055 signal peptide recognition | KLMA 60055 peptide → KLMA 60055 translocate 1 | cytoplasm | - | - | -
KLMA_60055 signal peptide recognition | KLMA 60055 translocate 1 → KLMA 60055 translocate 2 | cytoplasm | - | - | -
Biding of KLMA_60055-SRPC-SRC to the translocator SEC61C SRCPC and SRC dissociation | 2 H2O + 2 GTP + KLMA 60055 translocate 2 → H+ + 2 phosphate + 2 GDP + KLMA 60055 translocate 3 | cytoplasm | - | - | -
Biding of KLMA_60055-SRPC-SRC to the translocator SEC61C alternative SRCPC and SRC dissociation | 2 H2O + 2 GTP + KLMA 60055 translocate 2 → H+ + 2 phosphate + 2 GDP + KLMA 60055 translocate 3 | cytoplasm | - | - | -
KLMA_60067_Post_translation_PSTA_sec_RAC_complex | KLMA 60067 peptide → KLMA 60067 translocate 1 | cytoplasm | - | - | -
KLMA_60067_Post_translation_PSTA_sec_Ssa1_Ydj1_Snl1_complex | ATP + H2O + KLMA 60067 translocate 1 → H+ + ADP + phosphate + KLMA 60067 translocate 2 | cytoplasm | - | - | -
KLMA_60067_Post_translation_PSTA_sec_SEC61SEC63C_complex | KLMA 60067 translocate 2 → KLMA 60067 translocate 3 | cytoplasm | - | - | -
KLMA_60070 signal peptide recognition | KLMA 60070 peptide → KLMA 60070 translocate 1 | cytoplasm | - | - | -
KLMA_60070 signal peptide recognition | KLMA 60070 translocate 1 → KLMA 60070 translocate 2 | cytoplasm | - | - | -
Biding of KLMA_60070-SRPC-SRC to the translocator SEC61C SRCPC and SRC dissociation | 2 H2O + 2 GTP + KLMA 60070 translocate 2 → H+ + 2 phosphate + 2 GDP + KLMA 60070 translocate 3 | cytoplasm | - | - | -
Biding of KLMA_60070-SRPC-SRC to the translocator SEC61C alternative SRCPC and SRC dissociation | 2 H2O + 2 GTP + KLMA 60070 translocate 2 → H+ + 2 phosphate + 2 GDP + KLMA 60070 translocate 3 | cytoplasm | - | - | -
KLMA_60074_Post_translation_PSTA_sec_RAC_complex | KLMA 60074 peptide → KLMA 60074 translocate 1 | cytoplasm | - | - | -
KLMA_60074_Post_translation_PSTA_sec_Ssa1_Ydj1_Snl1_complex | ATP + H2O + KLMA 60074 translocate 1 → H+ + ADP + phosphate + KLMA 60074 translocate 2 | cytoplasm | - | - | -
KLMA_60074_Post_translation_PSTA_sec_SEC61SEC63C_complex | KLMA 60074 translocate 2 → KLMA 60074 translocate 3 | cytoplasm | - | - | -
KLMA_60075 folding into c | KLMA 60075 peptide → KLMA 60075 folding | cytoplasm | - | - | -
KLMA_60075 Misfolding | KLMA 60075 folding → KLMA 60075 misfolding | cytoplasm | - | - | -
KLMA_60075 Misfolding | KLMA 60075 misfolding → KLMA 60075 subunit | cytoplasm | - | - | -
r_KLMA_60075_subunit_degradation | 733 ATP + 733 H2O + KLMA 60075 subunit → 733 H+ + 733 ADP + 733 phosphate + 42 L-glycine + 36 L-serine + 34 L-glutamate + 22 L-glutamine + 28 L-aspartate + 44 L-alanine + 26 L-asparagine + 17 L-arginine + 40 L-threonine + 5 L-cysteine + 7 L-tryptophan + 11 L-methionine + 57 L-leucine + 46 L-valine + 34 L-isoleucine + 36 L-lysine + 28 L-proline + 12 L-histidine + 23 L-phenylalanine + 17 L-tyrosine | cytoplasm | - | - | -
KLMA_60077_Post_translation_PSTA_sec_RAC_complex | KLMA 60077 peptide → KLMA 60077 translocate 1 | cytoplasm | - | - | -
KLMA_60077_Post_translation_PSTA_sec_Ssa1_Ydj1_Snl1_complex | ATP + H2O + KLMA 60077 translocate 1 → H+ + ADP + phosphate + KLMA 60077 translocate 2 | cytoplasm | - | - | -
KLMA_60077_Post_translation_PSTA_sec_SEC61SEC63C_complex | KLMA 60077 translocate 2 → KLMA 60077 translocate 3 | cytoplasm | - | - | -
KLMA_60078 folding into c | KLMA 60078 peptide → KLMA 60078 folding | cytoplasm | - | - | -
KLMA_60078 Misfolding | KLMA 60078 folding → KLMA 60078 misfolding | cytoplasm | - | - | -
KLMA_60078 Misfolding | KLMA 60078 misfolding → KLMA 60078 subunit | cytoplasm | - | - | -
r_KLMA_60078_subunit_degradation | 399 ATP + 399 H2O + KLMA 60078 subunit → 399 H+ + 399 ADP + 399 phosphate + 25 L-glycine + 9 L-serine + 24 L-glutamate + 19 L-glutamine + 19 L-aspartate + 30 L-alanine + 10 L-asparagine + 7 L-arginine + 16 L-threonine + 5 L-cysteine + 2 L-tryptophan + 8 L-methionine + 32 L-leucine + 27 L-valine + 19 L-isoleucine + 26 L-lysine + 9 L-proline + 3 L-histidine + 9 L-phenylalanine + 9 L-tyrosine | cytoplasm | - | - | -
KLMA_60082 folding into c | KLMA 60082 peptide → KLMA 60082 folding | cytoplasm | - | - | -
KLMA_60082 Misfolding | KLMA 60082 folding → KLMA 60082 misfolding | cytoplasm | - | - | -
KLMA_60082 Misfolding | KLMA 60082 misfolding → KLMA 60082 subunit | cytoplasm | - | - | -
r_KLMA_60082_subunit_degradation | 269 ATP + 269 H2O + KLMA 60082 subunit → 269 H+ + 269 ADP + 269 phosphate + 16 L-glycine + 12 L-serine + 15 L-glutamate + 4 L-glutamine + 11 L-aspartate + 19 L-alanine + 9 L-asparagine + 12 L-arginine + 10 L-threonine + 8 L-cysteine + 2 L-tryptophan + 10 L-methionine + 19 L-leucine + 10 L-valine + 17 L-isoleucine + 8 L-lysine + 10 L-proline + 4 L-histidine + 4 L-phenylalanine + 8 L-tyrosine | cytoplasm | - | - | -
KLMA_60087 folding into c | KLMA 60087 peptide → KLMA 60087 folding | cytoplasm | - | - | -
KLMA_60087 Misfolding | KLMA 60087 folding → KLMA 60087 misfolding | cytoplasm | - | - | -
KLMA_60087 Misfolding | KLMA 60087 misfolding → KLMA 60087 subunit | cytoplasm | - | - | -
r_KLMA_60087_subunit_degradation | 1232 ATP + 1232 H2O + KLMA 60087 subunit → 1232 H+ + 1232 ADP + 1232 phosphate + 84 L-glycine + 51 L-serine + 68 L-glutamate + 24 L-glutamine + 53 L-aspartate + 91 L-alanine + 43 L-asparagine + 42 L-arginine + 51 L-threonine + 9 L-cysteine + 3 L-tryptophan + 21 L-methionine + 76 L-leucine + 73 L-valine + 73 L-isoleucine + 68 L-lysine + 47 L-proline + 19 L-histidine + 36 L-phenylalanine + 17 L-tyrosine | cytoplasm | - | - | -
KLMA_60104_Post_translation_PSTA_sec_RAC_complex | KLMA 60104 peptide → KLMA 60104 translocate 1 | cytoplasm | - | - | -
KLMA_60104_Post_translation_PSTA_sec_Ssa1_Ydj1_Snl1_complex | ATP + H2O + KLMA 60104 translocate 1 → H+ + ADP + phosphate + KLMA 60104 translocate 2 | cytoplasm | - | - | -
KLMA_60104_Post_translation_PSTA_sec_SEC61SEC63C_complex | KLMA 60104 translocate 2 → KLMA 60104 translocate 3 | cytoplasm | - | - | -
KLMA_60113 signal peptide recognition | KLMA 60113 peptide → KLMA 60113 translocate 1 | cytoplasm | - | - | -
KLMA_60113 signal peptide recognition | KLMA 60113 translocate 1 → KLMA 60113 translocate 2 | cytoplasm | - | - | -
Biding of KLMA_60113-SRPC-SRC to the translocator SEC61C SRCPC and SRC dissociation | 2 H2O + 2 GTP + KLMA 60113 translocate 2 → H+ + 2 phosphate + 2 GDP + KLMA 60113 translocate 3 | cytoplasm | - | - | -
Biding of KLMA_60113-SRPC-SRC to the translocator SEC61C alternative SRCPC and SRC dissociation | 2 H2O + 2 GTP + KLMA 60113 translocate 2 → H+ + 2 phosphate + 2 GDP + KLMA 60113 translocate 3 | cytoplasm | - | - | -
KLMA_60125 folding into c | KLMA 60125 peptide → KLMA 60125 folding | cytoplasm | - | - | -
KLMA_60125 Misfolding | KLMA 60125 folding → KLMA 60125 misfolding | cytoplasm | - | - | -
KLMA_60125 Misfolding | KLMA 60125 misfolding → KLMA 60125 subunit | cytoplasm | - | - | -
r_KLMA_60125_subunit_degradation | 647 ATP + 647 H2O + KLMA 60125 subunit → 647 H+ + 647 ADP + 647 phosphate + 39 L-glycine + 24 L-serine + 35 L-glutamate + 14 L-glutamine + 20 L-aspartate + 58 L-alanine + 21 L-asparagine + 18 L-arginine + 41 L-threonine + 10 L-cysteine + 4 L-tryptophan + 12 L-methionine + 37 L-leucine + 43 L-valine + 26 L-isoleucine + 32 L-lysine + 23 L-proline + 5 L-histidine + 22 L-phenylalanine + 15 L-tyrosine | cytoplasm | - | - | -
KLMA_60130 folding into c | KLMA 60130 peptide → KLMA 60130 folding | cytoplasm | - | - | -
KLMA_60130 Misfolding | KLMA 60130 folding → KLMA 60130 misfolding | cytoplasm | - | - | -
KLMA_60130 Misfolding | KLMA 60130 misfolding → KLMA 60130 subunit | cytoplasm | - | - | -
r_KLMA_60130_subunit_degradation | 287 ATP + 287 H2O + KLMA 60130 subunit → 287 H+ + 287 ADP + 287 phosphate + 21 L-glycine + 10 L-serine + 8 L-glutamate + 19 L-glutamine + 12 L-aspartate + 20 L-alanine + 12 L-asparagine + 9 L-arginine + 12 L-threonine + 4 L-cysteine + 4 L-tryptophan + 4 L-methionine + 22 L-leucine + 21 L-valine + 13 L-isoleucine + 8 L-lysine + 8 L-proline + 7 L-histidine + 6 L-phenylalanine + 2 L-tyrosine | cytoplasm | - | - | -
KLMA_60131 folding into c | KLMA 60131 peptide → KLMA 60131 folding | cytoplasm | - | - | -
KLMA_60131 Misfolding | KLMA 60131 folding → KLMA 60131 misfolding | cytoplasm | - | - | -
KLMA_60131 Misfolding | KLMA 60131 misfolding → KLMA 60131 subunit | cytoplasm | - | - | -
r_KLMA_60131_subunit_degradation | 373 ATP + 373 H2O + KLMA 60131 subunit → 373 H+ + 373 ADP + 373 phosphate + 16 L-glycine + 10 L-serine + 23 L-glutamate + 7 L-glutamine + 22 L-aspartate + 25 L-alanine + 16 L-asparagine + 7 L-arginine + 16 L-threonine + 2 L-cysteine + 6 L-tryptophan + 4 L-methionine + 20 L-leucine + 19 L-valine + 22 L-isoleucine + 28 L-lysine + 18 L-proline + 7 L-histidine + 11 L-phenylalanine + 9 L-tyrosine | cytoplasm | - | - | -
KLMA_60162 folding into c | KLMA 60162 peptide → KLMA 60162 folding | cytoplasm | - | - | -
KLMA_60162 Misfolding | KLMA 60162 folding → KLMA 60162 misfolding | cytoplasm | - | - | -
KLMA_60162 Misfolding | KLMA 60162 misfolding → KLMA 60162 subunit | cytoplasm | - | - | -